One subsystem of SRR9274872.asm1 (Gibbons-Lab/2021_microbiome_course_data), a genome-scale metabolic model of an organism or community that the file does not name: 8 reactions and 9 genes.
The model file names no subsystems; reactions are grouped by the subsystem or pathway that their identifiers have in BiGG, VMH, KEGG or MetaCyc, so a group may be only a fragment of its pathway.

- 3-Hydroxypropanal + H+ + NADH ⇌ 1,3-Propanediol + NAD+ in the cytosol. 1,3-propanediol dehydrogenase (EC 1.1.1.202), encoded by k141_118_5.
- FAD + Glycerol 3-phosphate ⇌ Dihydroxyacetone phosphate + FADH2 in the cytosol. Glycerol-3-phosphate dehydrogenase (FAD) (EC 1.1.5.3, 1.1.99.5), encoded by k141_159_5.
- Butanoyl-CoA ⇌ Isobutyryl-CoA in the cytosol. Isobutyryl-CoA mutase (EC 5.4.99.13), encoded by k141_109_83.
- Myo-Inositol + NAD+ → 2-Inosose + H+ + NADH in the cytosol. Inositol 2-dehydrogenase (EC 1.1.1.18), encoded by k141_114_198.
- Acetoacetate + Succinyl-CoA ⇌ Acetoacetyl-CoA + Succinate in the cytosol. 3-oxoacid CoA-transferase (Succinyl-CoA: acetoacetate) (EC 2.8.3.5), encoded by k141_19_72.
- 2 H+ [periplasm] + Menaquinone 8 [cytosol] + Succinate [cytosol] → Fumarate [cytosol] + 2 H+ [cytosol] + Menaquinol 8 [cytosol]. Fumarate reductase / succinate dehydrogenase (irreversible) (periplasmic, membrane potential dissipating), encoded by k141_114_110 and k141_114_111 and k141_114_112.
- ATP + Phosphate + Pyruvate → AMP + H+ + Phosphoenolpyruvate + Diphosphate in the cytosol. Pyruvate,phosphate dikinase. (EC 2.7.9.1), encoded by k141_162_120.
- Vinylacetyl-CoA ⇌ Crotonoyl-CoA in the cytosol. Vinylacetyl-CoA Delta-isomerase (EC 5.3.3.3), no gene assigned.

Genes: k141_118_5, k141_114_110, k141_114_111, k141_114_112, k141_159_5, k141_109_83, k141_114_198, k141_19_72, k141_162_120

Subsystem: Central Metabolism